CP022560 (sDiegoMart/coralme): Valine, leucine and isoleucine degradation
Organism: an organism or community that the file does not name
9 reactions and 7 genes.
The model file names no subsystems; reactions are grouped by the subsystem or pathway that their identifiers have in BiGG, VMH, KEGG or MetaCyc, so a group may be only a fragment of its pathway.

reaction | equation | compartment | EC | gene rule | PMID
OIVD1r: 2-oxoisovalerate dehydrogenase (acylating; 4-methyl-2-oxopentaoate) | NAD+ + CoA + 4-Methyl-2-oxopentanoate => NADH + CO2 + Isovaleryl-CoA | cytosol | 1.2.1.-, 1.2.1.25, 1.2.4.4, 1.8.1.4, 2.3.1.168 | G_PA14_35530 [CHR26_16680] and G_PA14_35520 [CHR26_16675] and G_PA14_35500 [CHR26_16670] and G_PA14_35490 [CHR26_16665] | -
OIVD2: 2-oxoisovalerate dehydrogenase (acylating; 3-methyl-2-oxobutanoate) | NAD+ + CoA + 3-Methyl-2-oxobutanoate => NADH + CO2 + Isobutyryl-CoA | cytosol | 1.2.1.25, 1.2.4.4, 1.8.1.4, 2.3.1.168 | G_PA14_35530 [CHR26_16680] and G_PA14_35520 [CHR26_16675] and G_PA14_35500 [CHR26_16670] and G_PA14_35490 [CHR26_16665] | -
OIVD3: 2-oxoisovalerate dehydrogenase (acylating; 3-methyl-2-oxopentanoate) | NAD+ + CoA + (S)-3-Methyl-2-oxopentanoate => NADH + CO2 + 2-Methylbutanoyl-CoA | cytosol | 1.2.1.-, 1.2.1.25, 1.2.4.4, 1.8.1.4, 2.3.1.168 | G_PA14_35530 [CHR26_16680] and G_PA14_35520 [CHR26_16675] and G_PA14_35500 [CHR26_16670] and G_PA14_35490 [CHR26_16665] | -
ECOAH9ir: 2 Methylprop 2 enoyl CoA  2 Methylbut 2 enoyl CoA | H2O + Trans-2-Methylbut-2-enoyl-CoA <=> (S)-3-Hydroxy-2-methylbutyryl-CoA | cytosol | 4.2.1.17 | - | -
HACD9: 3 hydroxyacyl CoA dehydrogenase  2 Methylacetoacetyl CoA | NAD+ + (S)-3-Hydroxy-2-methylbutyryl-CoA <=> H+ + NADH + 2-Methyl-3-acetoacetyl-CoA | cytosol | 1.1.1.178, 1.1.1.35 | - | -
MACCOAT: 2-Methylacetyl-CoA thiolase | CoA + 2-Methyl-3-acetoacetyl-CoA => Acetyl-CoA + Propanoyl-CoA | cytosol | 2.3.1.16, 2.3.1.9 | - | -
MCCC: Methylcrotonoyl-CoA carboxylase | ATP + Bicarbonate + 3-Methylbut-2-enoyl-CoA => ADP + Phosphate + H+ + 3-Methylglutaconyl-CoA | cytosol | 6.4.1.4 | G_PA14_38460 [CHR26_18390] and G_PA14_38480 [CHR26_18380] | -
MGCH: Methylglutaconyl-CoA hydratase | H2O + 3-Methylglutaconyl-CoA => Hydroxymethylglutaryl CoA | cytosol | 4.2.1.18 | G_PA14_38470 [CHR26_18385] | -
ECOAH12: 3-hydroxyacyl-CoA dehydratase (3-hydroxyisobutyryl-CoA) (mitochondria) | H2O + 2-Methylprop-2-enoyl-CoA => (S)-3-Hydroxyisobutyryl-CoA | cytosol | 4.2.1.17 | - | -

Genes: G_PA14_35530, G_PA14_35520, G_PA14_35500, G_PA14_35490, G_PA14_38470, G_PA14_38460, G_PA14_38480